# Metabolic pathways - Xenorhabdus taiwanensis (part 1 of 4)
KEGG pathway xta01100
Organism: Xenorhabdus taiwanensis (Prokaryotes > Bacteria > Enterobacteria > Xenorhabdus)
Derived from the reference map by orthology, which does not show that the pathway is active here.
Only part of this genome's gene assignments is listed here.
Class: Pathway map

Fatty acid biosynthesis, elongation (module M00083, complete in this genome):
(1) Acetyl-[acyl-carrier protein] + Malonyl-[acyl-carrier protein] <=> Acetoacetyl-[acp]. Acetyl-[acyl-carrier protein] + Malonyl-[acyl-carrier protein] <=> Acetoacetyl-[acp] + CO2 + Acyl-carrier protein (R04355, EC 2.3.1.41). Catalysed by 3-oxoacyl-[acyl-carrier-protein] synthase I: fabB (TCT1_24490).
(2) Acetoacetyl-[acp] <=> (3R)-3-Hydroxybutanoyl-[acyl-carrier protein]. Reaction R04533.
(3) (3R)-3-Hydroxybutanoyl-[acyl-carrier protein] <=> But-2-enoyl-[acyl-carrier protein]. (3R)-3-Hydroxybutanoyl-[acyl-carrier protein] <=> But-2-enoyl-[acyl-carrier protein] + H2O (R04428, EC 4.2.1.59). Catalysed by 3-hydroxyacyl-[acyl-carrier protein] dehydratase / trans-2-decenoyl-[acyl-carrier protein] isomerase: fabA (TCT1_13230).
(4) But-2-enoyl-[acyl-carrier protein] <=> Butyryl-[acp]. Butyryl-[acp] + NAD+ <=> But-2-enoyl-[acyl-carrier protein] + NADH + H+ (R04429, EC 1.3.1.9). Catalysed by enoyl-[acyl-carrier protein] reductase I: fabI (TCT1_19400). Alternatively: Butyryl-[acp] + NADP+ <=> But-2-enoyl-[acyl-carrier protein] + NADPH + H+ (R04430, EC 1.3.1.10). Catalysed by enoyl-[acyl-carrier protein] reductase I: fabI.
(5) Butyryl-[acp] + Malonyl-[acyl-carrier protein] <=> 3-Oxohexanoyl-[acp]. Butyryl-[acp] + Malonyl-[acyl-carrier protein] <=> 3-Oxohexanoyl-[acp] + CO2 + Acyl-carrier protein (R04952, EC 2.3.1.41). Catalysed by 3-oxoacyl-[acyl-carrier-protein] synthase I: fabB.
(6) 3-Oxohexanoyl-[acp] <=> (3R)-3-Hydroxyhexanoyl-[acyl-carrier protein]. Reaction R04953.
(7) (3R)-3-Hydroxyhexanoyl-[acyl-carrier protein] <=> trans-Hex-2-enoyl-[acp]. (3R)-3-Hydroxyhexanoyl-[acyl-carrier protein] <=> trans-Hex-2-enoyl-[acp] + H2O (R04954, EC 4.2.1.59). Catalysed by 3-hydroxyacyl-[acyl-carrier protein] dehydratase / trans-2-decenoyl-[acyl-carrier protein] isomerase: fabA.
(8) trans-Hex-2-enoyl-[acp] <=> Hexanoyl-[acp]. Hexanoyl-[acp] + NAD+ <=> trans-Hex-2-enoyl-[acp] + NADH + H+ (R04955, EC 1.3.1.9). Catalysed by enoyl-[acyl-carrier protein] reductase I: fabI. Alternatively: Hexanoyl-[acp] + NADP+ <=> trans-Hex-2-enoyl-[acp] + NADPH + H+ (R04956, EC 1.3.1.10). Catalysed by enoyl-[acyl-carrier protein] reductase I: fabI.
(9) Hexanoyl-[acp] + Malonyl-[acyl-carrier protein] <=> 3-Oxooctanoyl-[acp]. Hexanoyl-[acp] + Malonyl-[acyl-carrier protein] <=> 3-Oxooctanoyl-[acp] + CO2 + Acyl-carrier protein (R04957, EC 2.3.1.41). Catalysed by 3-oxoacyl-[acyl-carrier-protein] synthase I: fabB.
(10) 3-Oxooctanoyl-[acp] <=> (3R)-3-Hydroxyoctanoyl-[acyl-carrier protein]. Reaction R04536.
(11) (3R)-3-Hydroxyoctanoyl-[acyl-carrier protein] <=> trans-Oct-2-enoyl-[acp]. (3R)-3-Hydroxyoctanoyl-[acyl-carrier protein] <=> trans-Oct-2-enoyl-[acp] + H2O (R04537, EC 4.2.1.59). Catalysed by 3-hydroxyacyl-[acyl-carrier protein] dehydratase / trans-2-decenoyl-[acyl-carrier protein] isomerase: fabA.
(12) trans-Oct-2-enoyl-[acp] <=> Octanoyl-[acp]. Octanoyl-[acp] + NAD+ <=> trans-Oct-2-enoyl-[acp] + NADH + H+ (R04958, EC 1.3.1.9). Catalysed by enoyl-[acyl-carrier protein] reductase I: fabI. Alternatively: Octanoyl-[acp] + NADP+ <=> trans-Oct-2-enoyl-[acp] + NADPH + H+ (R04959, EC 1.3.1.10). Catalysed by enoyl-[acyl-carrier protein] reductase I: fabI.
(13) Octanoyl-[acp] + Malonyl-[acyl-carrier protein] <=> 3-Oxodecanoyl-[acp]. Octanoyl-[acp] + Malonyl-[acyl-carrier protein] <=> 3-Oxodecanoyl-[acp] + CO2 + Acyl-carrier protein (R04960, EC 2.3.1.41). Catalysed by 3-oxoacyl-[acyl-carrier-protein] synthase I: fabB.
(14) 3-Oxodecanoyl-[acp] <=> (3R)-3-Hydroxydecanoyl-[acyl-carrier protein]. Reaction R04534.
(15) (3R)-3-Hydroxydecanoyl-[acyl-carrier protein] <=> trans-Dec-2-enoyl-[acp]. (3R)-3-Hydroxydecanoyl-[acyl-carrier protein] <=> trans-Dec-2-enoyl-[acp] + H2O (R04535, EC 4.2.1.59). Catalysed by 3-hydroxyacyl-[acyl-carrier protein] dehydratase / trans-2-decenoyl-[acyl-carrier protein] isomerase: fabA.
(16) trans-Dec-2-enoyl-[acp] <=> Decanoyl-[acp]. Decanoyl-[acp] + NAD+ <=> trans-Dec-2-enoyl-[acp] + NADH + H+ (R04961, EC 1.3.1.9). Catalysed by enoyl-[acyl-carrier protein] reductase I: fabI. Alternatively: Decanoyl-[acp] + NADP+ <=> trans-Dec-2-enoyl-[acp] + NADPH + H+ (R04962, EC 1.3.1.10). Catalysed by enoyl-[acyl-carrier protein] reductase I: fabI.
(17) Decanoyl-[acp] + Malonyl-[acyl-carrier protein] <=> 3-Oxododecanoyl-[acp]. Decanoyl-[acp] + Malonyl-[acyl-carrier protein] <=> 3-Oxododecanoyl-[acp] + CO2 + Acyl-carrier protein (R04963, EC 2.3.1.41). Catalysed by 3-oxoacyl-[acyl-carrier-protein] synthase I: fabB.
(18) 3-Oxododecanoyl-[acp] <=> (3R)-3-Hydroxydodecanoyl-[acyl-carrier protein]. Reaction R04964.
(19) (3R)-3-Hydroxydodecanoyl-[acyl-carrier protein] <=> trans-Dodec-2-enoyl-[acp]. (3R)-3-Hydroxydodecanoyl-[acyl-carrier protein] <=> trans-Dodec-2-enoyl-[acp] + H2O (R04965, EC 4.2.1.59). Catalysed by 3-hydroxyacyl-[acyl-carrier protein] dehydratase / trans-2-decenoyl-[acyl-carrier protein] isomerase: fabA.
(20) trans-Dodec-2-enoyl-[acp] <=> Dodecanoyl-[acyl-carrier protein]. Dodecanoyl-[acyl-carrier protein] + NAD+ <=> trans-Dodec-2-enoyl-[acp] + NADH + H+ (R04724, EC 1.3.1.9). Catalysed by enoyl-[acyl-carrier protein] reductase I: fabI. Alternatively: Dodecanoyl-[acyl-carrier protein] + NADP+ <=> trans-Dodec-2-enoyl-[acp] + NADPH + H+ (R04725, EC 1.3.1.10). Catalysed by enoyl-[acyl-carrier protein] reductase I: fabI.
(21) Dodecanoyl-[acyl-carrier protein] + Malonyl-[acyl-carrier protein] <=> 3-Oxotetradecanoyl-[acp]. Dodecanoyl-[acyl-carrier protein] + Malonyl-[acyl-carrier protein] <=> 3-Oxotetradecanoyl-[acp] + CO2 + Acyl-carrier protein (R04726, EC 2.3.1.41). Catalysed by 3-oxoacyl-[acyl-carrier-protein] synthase I: fabB.
(22) 3-Oxotetradecanoyl-[acp] <=> (3R)-3-Hydroxytetradecanoyl-[acyl-carrier protein]. Reaction R04566.
(23) (3R)-3-Hydroxytetradecanoyl-[acyl-carrier protein] <=> trans-Tetradec-2-enoyl-[acp]. (3R)-3-Hydroxytetradecanoyl-[acyl-carrier protein] <=> trans-Tetradec-2-enoyl-[acp] + H2O (R04568, EC 4.2.1.59). Catalysed by 3-hydroxyacyl-[acyl-carrier protein] dehydratase / trans-2-decenoyl-[acyl-carrier protein] isomerase: fabA.
(24) trans-Tetradec-2-enoyl-[acp] <=> Tetradecanoyl-[acp]. Tetradecanoyl-[acp] + NAD+ <=> trans-Tetradec-2-enoyl-[acp] + NADH + H+ (R04966, EC 1.3.1.9). Catalysed by enoyl-[acyl-carrier protein] reductase I: fabI. Alternatively: Tetradecanoyl-[acp] + NADP+ <=> trans-Tetradec-2-enoyl-[acp] + NADPH + H+ (R04967, EC 1.3.1.10). Catalysed by enoyl-[acyl-carrier protein] reductase I: fabI.
(25) Tetradecanoyl-[acp] + Malonyl-[acyl-carrier protein] <=> 3-Oxohexadecanoyl-[acp]. Tetradecanoyl-[acp] + Malonyl-[acyl-carrier protein] <=> 3-Oxohexadecanoyl-[acp] + CO2 + Acyl-carrier protein (R04968, EC 2.3.1.41). Catalysed by 3-oxoacyl-[acyl-carrier-protein] synthase I: fabB.
(26) 3-Oxohexadecanoyl-[acp] <=> (3R)-3-Hydroxypalmitoyl-[acyl-carrier protein]. Reaction R04543.
(27) (3R)-3-Hydroxypalmitoyl-[acyl-carrier protein] <=> trans-Hexadec-2-enoyl-[acp]. (3R)-3-Hydroxypalmitoyl-[acyl-carrier protein] <=> trans-Hexadec-2-enoyl-[acp] + H2O (R04544, EC 4.2.1.59). Catalysed by 3-hydroxyacyl-[acyl-carrier protein] dehydratase / trans-2-decenoyl-[acyl-carrier protein] isomerase: fabA.
(28) trans-Hexadec-2-enoyl-[acp] <=> Hexadecanoyl-[acp]. Hexadecanoyl-[acp] + NAD+ <=> trans-Hexadec-2-enoyl-[acp] + NADH + H+ (R04969, EC 1.3.1.9). Catalysed by enoyl-[acyl-carrier protein] reductase I: fabI. Alternatively: Hexadecanoyl-[acp] + NADP+ <=> trans-Hexadec-2-enoyl-[acp] + NADPH + H+ (R04970, EC 1.3.1.10). Catalysed by enoyl-[acyl-carrier protein] reductase I: fabI.

beta-Oxidation (module M00087, complete in this genome):
(1) Palmitoyl-CoA <=> trans-Hexadec-2-enoyl-CoA. Palmitoyl-CoA + FAD <=> trans-Hexadec-2-enoyl-CoA + FADH2 (R01279, EC 1.3.99.-). Catalysed by acyl-CoA dehydrogenase: fadE (TCT1_10210).
(2) trans-Hexadec-2-enoyl-CoA <=> (S)-3-Hydroxyhexadecanoyl-CoA. (S)-3-Hydroxyhexadecanoyl-CoA <=> trans-Hexadec-2-enoyl-CoA + H2O (R04738, EC 4.2.1.17). Catalysed by 3-hydroxyacyl-CoA dehydrogenase / enoyl-CoA hydratase / 3-hydroxybutyryl-CoA epimerase / enoyl-CoA isomerase: fadB (TCT1_29650).
(3) (S)-3-Hydroxyhexadecanoyl-CoA <=> 3-Oxopalmitoyl-CoA. (S)-3-Hydroxyhexadecanoyl-CoA + NAD+ <=> 3-Oxopalmitoyl-CoA + NADH + H+ (R04737, EC 1.1.1.35). Catalysed by 3-hydroxyacyl-CoA dehydrogenase / enoyl-CoA hydratase / 3-hydroxybutyryl-CoA epimerase / enoyl-CoA isomerase: fadB.
(4) 3-Oxopalmitoyl-CoA <=> Tetradecanoyl-CoA + Acetyl-CoA. Tetradecanoyl-CoA + Acetyl-CoA <=> CoA + 3-Oxopalmitoyl-CoA (R03991, EC 2.3.1.16). Catalysed by acetyl-CoA acyltransferase: fadI (TCT1_24300), fadA (TCT1_29660).
(5) Tetradecanoyl-CoA <=> trans-Tetradec-2-enoyl-CoA. Tetradecanoyl-CoA + FAD <=> trans-Tetradec-2-enoyl-CoA + FADH2 (R03990, EC 1.3.99.-). Catalysed by acyl-CoA dehydrogenase: fadE.
(6) trans-Tetradec-2-enoyl-CoA <=> (S)-3-Hydroxytetradecanoyl-CoA. (S)-3-Hydroxytetradecanoyl-CoA <=> trans-Tetradec-2-enoyl-CoA + H2O (R04740, EC 4.2.1.17). Catalysed by 3-hydroxyacyl-CoA dehydrogenase / enoyl-CoA hydratase / 3-hydroxybutyryl-CoA epimerase / enoyl-CoA isomerase: fadB.
(7) (S)-3-Hydroxytetradecanoyl-CoA <=> 3-Oxotetradecanoyl-CoA. (S)-3-Hydroxytetradecanoyl-CoA + NAD+ <=> 3-Oxotetradecanoyl-CoA + NADH (R04739, EC 1.1.1.35). Catalysed by 3-hydroxyacyl-CoA dehydrogenase / enoyl-CoA hydratase / 3-hydroxybutyryl-CoA epimerase / enoyl-CoA isomerase: fadB.
(8) 3-Oxotetradecanoyl-CoA <=> Lauroyl-CoA + Acetyl-CoA. Lauroyl-CoA + Acetyl-CoA <=> CoA + 3-Oxotetradecanoyl-CoA (R03858, EC 2.3.1.16). Catalysed by acetyl-CoA acyltransferase: fadI, fadA.
(9) Lauroyl-CoA <=> 2-trans-Dodecenoyl-CoA. Lauroyl-CoA + FAD <=> 2-trans-Dodecenoyl-CoA + FADH2 (R03857, EC 1.3.99.-). Catalysed by acyl-CoA dehydrogenase: fadE.
(10) 2-trans-Dodecenoyl-CoA <=> (S)-3-Hydroxydodecanoyl-CoA. (S)-3-Hydroxydodecanoyl-CoA <=> 2-trans-Dodecenoyl-CoA + H2O (R04170, EC 4.2.1.17). Catalysed by 3-hydroxyacyl-CoA dehydrogenase / enoyl-CoA hydratase / 3-hydroxybutyryl-CoA epimerase / enoyl-CoA isomerase: fadB.
(11) (S)-3-Hydroxydodecanoyl-CoA <=> 3-Oxododecanoyl-CoA. (S)-3-Hydroxydodecanoyl-CoA + NAD+ <=> 3-Oxododecanoyl-CoA + NADH + H+ (R04741, EC 1.1.1.35). Catalysed by 3-hydroxyacyl-CoA dehydrogenase / enoyl-CoA hydratase / 3-hydroxybutyryl-CoA epimerase / enoyl-CoA isomerase: fadB.
(12) 3-Oxododecanoyl-CoA <=> Decanoyl-CoA + Acetyl-CoA. Decanoyl-CoA + Acetyl-CoA <=> CoA + 3-Oxododecanoyl-CoA (R04742, EC 2.3.1.16). Catalysed by acetyl-CoA acyltransferase: fadI, fadA.
(13) Decanoyl-CoA <=> trans-Dec-2-enoyl-CoA. Decanoyl-CoA + FAD <=> trans-Dec-2-enoyl-CoA + FADH2 (R04754, EC 1.3.99.-). Catalysed by acyl-CoA dehydrogenase: fadE.
(14) trans-Dec-2-enoyl-CoA <=> (S)-Hydroxydecanoyl-CoA. (S)-Hydroxydecanoyl-CoA <=> trans-Dec-2-enoyl-CoA + H2O (R04744, EC 4.2.1.17). Catalysed by 3-hydroxyacyl-CoA dehydrogenase / enoyl-CoA hydratase / 3-hydroxybutyryl-CoA epimerase / enoyl-CoA isomerase: fadB.
(15) (S)-Hydroxydecanoyl-CoA <=> 3-Oxodecanoyl-CoA. Reaction R04743.
(16) 3-Oxodecanoyl-CoA <=> Octanoyl-CoA + Acetyl-CoA. Octanoyl-CoA + Acetyl-CoA <=> CoA + 3-Oxodecanoyl-CoA (R03778, EC 2.3.1.16). Catalysed by acetyl-CoA acyltransferase: fadI, fadA.
(17) Octanoyl-CoA <=> trans-Oct-2-enoyl-CoA. Octanoyl-CoA + FAD <=> trans-Oct-2-enoyl-CoA + FADH2 (R03777, EC 1.3.99.-). Catalysed by acyl-CoA dehydrogenase: fadE.
(18) trans-Oct-2-enoyl-CoA <=> (S)-3-Hydroxyoctanoyl-CoA. (S)-3-Hydroxyoctanoyl-CoA <=> trans-Oct-2-enoyl-CoA + H2O (R04746, EC 4.2.1.17). Catalysed by 3-hydroxyacyl-CoA dehydrogenase / enoyl-CoA hydratase / 3-hydroxybutyryl-CoA epimerase / enoyl-CoA isomerase: fadB.
(19) (S)-3-Hydroxyoctanoyl-CoA <=> 3-Oxooctanoyl-CoA. (S)-3-Hydroxyoctanoyl-CoA + NAD+ <=> 3-Oxooctanoyl-CoA + NADH + H+ (R04745, EC 1.1.1.35). Catalysed by 3-hydroxyacyl-CoA dehydrogenase / enoyl-CoA hydratase / 3-hydroxybutyryl-CoA epimerase / enoyl-CoA isomerase: fadB.
(20) 3-Oxooctanoyl-CoA <=> Hexanoyl-CoA + Acetyl-CoA. Hexanoyl-CoA + Acetyl-CoA <=> CoA + 3-Oxooctanoyl-CoA (R04747, EC 2.3.1.16). Catalysed by acetyl-CoA acyltransferase: fadI, fadA.
(21) Hexanoyl-CoA <=> trans-Hex-2-enoyl-CoA. Hexanoyl-CoA + FAD <=> trans-Hex-2-enoyl-CoA + FADH2 (R04751, EC 1.3.99.-). Catalysed by acyl-CoA dehydrogenase: fadE.
(22) trans-Hex-2-enoyl-CoA <=> (S)-Hydroxyhexanoyl-CoA. (S)-Hydroxyhexanoyl-CoA <=> trans-Hex-2-enoyl-CoA + H2O (R04749, EC 4.2.1.17). Catalysed by 3-hydroxyacyl-CoA dehydrogenase / enoyl-CoA hydratase / 3-hydroxybutyryl-CoA epimerase / enoyl-CoA isomerase: fadB.
(23) (S)-Hydroxyhexanoyl-CoA <=> 3-Oxohexanoyl-CoA. (S)-Hydroxyhexanoyl-CoA + NAD+ <=> 3-Oxohexanoyl-CoA + NADH + H+ (R04748, EC 1.1.1.35). Catalysed by 3-hydroxyacyl-CoA dehydrogenase / enoyl-CoA hydratase / 3-hydroxybutyryl-CoA epimerase / enoyl-CoA isomerase: fadB.
(24) 3-Oxohexanoyl-CoA <=> Butanoyl-CoA + Acetyl-CoA. Acetyl-CoA + Butanoyl-CoA <=> CoA + 3-Oxohexanoyl-CoA (R01177, EC 2.3.1.16). Catalysed by acetyl-CoA acyltransferase: fadI, fadA.
(25) Butanoyl-CoA <=> Crotonoyl-CoA. Butanoyl-CoA + FAD <=> FADH2 + Crotonoyl-CoA (R01175, EC 1.3.99.-). Catalysed by acyl-CoA dehydrogenase: fadE.
(26) Crotonoyl-CoA <=> (S)-3-Hydroxybutanoyl-CoA. (S)-3-Hydroxybutanoyl-CoA <=> Crotonoyl-CoA + H2O (R03026, EC 4.2.1.17). Catalysed by 3-hydroxyacyl-CoA dehydrogenase / enoyl-CoA hydratase / 3-hydroxybutyryl-CoA epimerase / enoyl-CoA isomerase: fadB.
(27) (S)-3-Hydroxybutanoyl-CoA <=> Acetoacetyl-CoA. (S)-3-Hydroxybutanoyl-CoA + NAD+ <=> Acetoacetyl-CoA + NADH + H+ (R01975, EC 1.1.1.35). Catalysed by 3-hydroxyacyl-CoA dehydrogenase / enoyl-CoA hydratase / 3-hydroxybutyryl-CoA epimerase / enoyl-CoA isomerase: fadB.
(28) Acetoacetyl-CoA <=> Acetyl-CoA. 2 Acetyl-CoA <=> CoA + Acetoacetyl-CoA (R00238, EC 2.3.1.16). Catalysed by acetyl-CoA acyltransferase: fadI, fadA.

Citrate cycle, first carbon oxidation, oxaloacetate => 2-oxoglutarate (module M00010, complete in this genome):
(1) Oxaloacetate + Acetyl-CoA <=> Citrate. Citrate + CoA <=> Acetyl-CoA + H2O + Oxaloacetate (R00351, EC 2.3.3.5). Catalysed by 2-methylcitrate synthase: prpC (TCT1_24030).
(2) Citrate <=> Isocitrate. Citrate <=> cis-Aconitate + H2O (R01325, EC 4.2.1.3). Catalysed by aconitate hydratase 2 / 2-methylisocitrate dehydratase: acnB (TCT1_28200). Then: Isocitrate <=> cis-Aconitate + H2O (R01900, EC 4.2.1.3). Catalysed by aconitate hydratase 2 / 2-methylisocitrate dehydratase: acnB. Alternatively: Citrate <=> Isocitrate (R01324, EC 4.2.1.3). Catalysed by aconitate hydratase 2 / 2-methylisocitrate dehydratase: acnB.
(3) Isocitrate <=> 2-Oxoglutarate. Isocitrate + NADP+ <=> Oxalosuccinate + NADPH + H+ (R01899, EC 1.1.1.42). Catalysed by isocitrate dehydrogenase: icd (TCT1_21540). Then: Oxalosuccinate <=> 2-Oxoglutarate + CO2 (R00268, EC 1.1.1.42). Catalysed by isocitrate dehydrogenase: icd. Alternatively: Isocitrate + NADP+ <=> 2-Oxoglutarate + CO2 + NADPH + H+ (R00267, EC 1.1.1.42). Catalysed by isocitrate dehydrogenase: icd.

Gluconeogenesis, oxaloacetate => fructose-6P (module M00003, complete in this genome):
(1) Oxaloacetate <=> Phosphoenolpyruvate. ATP + Oxaloacetate <=> ADP + Phosphoenolpyruvate + CO2 (R00341, EC 4.1.1.49). Catalysed by phosphoenolpyruvate carboxykinase (ATP): pckA (TCT1_00570).
(2) Phosphoenolpyruvate <=> 2-Phospho-D-glycerate. Reaction R00658.
(3) 2-Phospho-D-glycerate <=> 3-Phospho-D-glycerate (R01518, EC 5.4.2.11). Catalysed by 2,3-bisphosphoglycerate-dependent phosphoglycerate mutase: gpmA (TCT1_11710); 2,3-bisphosphoglycerate-dependent phosphoglycerate mutase: gpmB (TCT1_06060).
(4) 3-Phospho-D-glycerate <=> 3-Phospho-D-glyceroyl phosphate. ATP + 3-Phospho-D-glycerate <=> ADP + 3-Phospho-D-glyceroyl phosphate (R01512, EC 2.7.2.3). Catalysed by phosphoglycerate kinase: pgk (TCT1_07950).
(5) 3-Phospho-D-glyceroyl phosphate <=> D-Glyceraldehyde 3-phosphate. D-Glyceraldehyde 3-phosphate + Orthophosphate + NAD+ <=> 3-Phospho-D-glyceroyl phosphate + NADH + H+ (R01061, EC 1.2.1.12). Catalysed by glyceraldehyde 3-phosphate dehydrogenase (phosphorylating): gapA (TCT1_18930).
(6) D-Glyceraldehyde 3-phosphate <=> Glycerone phosphate (R01015, EC 5.3.1.1). Catalysed by triosephosphate isomerase (TIM): tpiA (TCT1_35120).
(7) Glycerone phosphate + D-Glyceraldehyde 3-phosphate <=> D-Fructose 1,6-bisphosphate. D-Fructose 1,6-bisphosphate <=> Glycerone phosphate + D-Glyceraldehyde 3-phosphate (R01068, EC 4.1.2.13). Catalysed by fructose-bisphosphate aldolase, class II: fbaA (TCT1_07960); fructose-bisphosphate aldolase, class I: fbaB (TCT1_21410).
(8) D-Fructose 1,6-bisphosphate <=> D-Fructose 6-phosphate. D-Fructose 1,6-bisphosphate + H2O <=> D-Fructose 6-phosphate + Orthophosphate (R00762, EC 3.1.3.11). Catalysed by fructose-1,6-bisphosphatase I: fbp (TCT1_33350).

De novo purine biosynthesis, PRPP + glutamine => IMP (module M00048, complete in this genome):
(1) 5-Phospho-alpha-D-ribose 1-diphosphate + L-Glutamine <=> 5-Phosphoribosylamine. 5-Phosphoribosylamine + Diphosphate + L-Glutamate <=> L-Glutamine + 5-Phospho-alpha-D-ribose 1-diphosphate + H2O (R01072, EC 2.4.2.14). Catalysed by amidophosphoribosyltransferase: purF (TCT1_24650).
(2) 5-Phosphoribosylamine <=> 5'-Phosphoribosylglycinamide. Reaction R04144.
(3) 5'-Phosphoribosylglycinamide <=> 5'-Phosphoribosyl-N-formylglycinamide. Reaction R04325 or R06974.
(4) 5'-Phosphoribosyl-N-formylglycinamide <=> 2-(Formamido)-N1-(5'-phosphoribosyl)acetamidine. ATP + 5'-Phosphoribosyl-N-formylglycinamide + L-Glutamine + H2O <=> ADP + Orthophosphate + 2-(Formamido)-N1-(5'-phosphoribosyl)acetamidine + L-Glutamate (R04463, EC 6.3.5.3). Catalysed by phosphoribosylformylglycinamidine synthase: purL (TCT1_23420).
(5) 2-(Formamido)-N1-(5'-phosphoribosyl)acetamidine <=> Aminoimidazole ribotide. ATP + 2-(Formamido)-N1-(5'-phosphoribosyl)acetamidine <=> ADP + Orthophosphate + Aminoimidazole ribotide (R04208, EC 6.3.3.1). Catalysed by phosphoribosylformylglycinamidine cyclo-ligase: purM (TCT1_21270).
(6) Aminoimidazole ribotide <=> 5-Carboxyamino-1-(5-phospho-D-ribosyl)imidazole. Reaction R07404.
(7) 5-Carboxyamino-1-(5-phospho-D-ribosyl)imidazole <=> 1-(5-Phospho-D-ribosyl)-5-amino-4-imidazolecarboxylate. Reaction R07405.
(8) 1-(5-Phospho-D-ribosyl)-5-amino-4-imidazolecarboxylate <=> 1-(5'-Phosphoribosyl)-5-amino-4-(N-succinocarboxamide)-imidazole. Reaction R04591.
(9) 1-(5'-Phosphoribosyl)-5-amino-4-(N-succinocarboxamide)-imidazole <=> 1-(5'-Phosphoribosyl)-5-amino-4-imidazolecarboxamide. 1-(5'-Phosphoribosyl)-5-amino-4-(N-succinocarboxamide)-imidazole <=> Fumarate + 1-(5'-Phosphoribosyl)-5-amino-4-imidazolecarboxamide (R04559, EC 4.3.2.2). Catalysed by adenylosuccinate lyase: purB (TCT1_21590).
(10) 1-(5'-Phosphoribosyl)-5-amino-4-imidazolecarboxamide <=> 1-(5'-Phosphoribosyl)-5-formamido-4-imidazolecarboxamide. 10-Formyltetrahydrofolate + 1-(5'-Phosphoribosyl)-5-amino-4-imidazolecarboxamide <=> Tetrahydrofolate + 1-(5'-Phosphoribosyl)-5-formamido-4-imidazolecarboxamide (R04560, EC 2.1.2.3). Catalysed by phosphoribosylaminoimidazolecarboxamide formyltransferase / IMP cyclohydrolase: purH (TCT1_02970).
(11) 1-(5'-Phosphoribosyl)-5-formamido-4-imidazolecarboxamide <=> IMP. IMP + H2O <=> 1-(5'-Phosphoribosyl)-5-formamido-4-imidazolecarboxamide (R01127, EC 3.5.4.10). Catalysed by phosphoribosylaminoimidazolecarboxamide formyltransferase / IMP cyclohydrolase: purH.

De novo pyrimidine biosynthesis, glutamine (+ PRPP) => UMP (module M00051, complete in this genome):
(1) L-Glutamine <=> Carbamoyl phosphate. 2 ATP + L-Glutamine + HCO3- + H2O <=> 2 ADP + Orthophosphate + L-Glutamate + Carbamoyl phosphate (R00575, EC 6.3.5.5). Catalysed by carbamoyl-phosphate synthase large subunit: carB (TCT1_05650); carbamoyl-phosphate synthase small subunit: carA (TCT1_05660).
(2) Carbamoyl phosphate <=> N-Carbamoyl-L-aspartate. Carbamoyl phosphate + L-Aspartate <=> Orthophosphate + N-Carbamoyl-L-aspartate (R01397, EC 2.1.3.2). Catalysed by aspartate carbamoyltransferase catalytic subunit: pyrB (TCT1_32890); aspartate carbamoyltransferase regulatory subunit: pyrI (TCT1_32940).
(3) N-Carbamoyl-L-aspartate <=> (S)-Dihydroorotate. (S)-Dihydroorotate + H2O <=> N-Carbamoyl-L-aspartate (R01993, EC 3.5.2.3). Catalysed by dihydroorotase: pyrC (TCT1_15340).
(4) (S)-Dihydroorotate <=> Orotate. (S)-Dihydroorotate + Quinone <=> Orotate + Hydroquinone (R01868, EC 1.3.5.2). Catalysed by dihydroorotate dehydrogenase: pyrD (TCT1_13150).
(5) Orotate + 5-Phospho-alpha-D-ribose 1-diphosphate <=> Orotidine 5'-phosphate. Orotidine 5'-phosphate + Diphosphate <=> Orotate + 5-Phospho-alpha-D-ribose 1-diphosphate (R01870, EC 2.4.2.10). Catalysed by orotate phosphoribosyltransferase: pyrE (TCT1_35800).
(6) Orotidine 5'-phosphate <=> UMP. Orotidine 5'-phosphate <=> UMP + CO2 (R00965, EC 4.1.1.23). Catalysed by orotidine-5'-phosphate decarboxylase: pyrF (TCT1_18240).

PreQ1 biosynthesis, GTP => 7-Aminomethyl-7-deazaguanine (module M00988, complete in this genome):
(1) GTP <=> Formamidopyrimidine nucleoside triphosphate. GTP + H2O <=> Formamidopyrimidine nucleoside triphosphate (R00428, EC 3.5.4.16). Catalysed by GTP cyclohydrolase IA: folE (TCT1_12260).
(2) Formamidopyrimidine nucleoside triphosphate <=> 2,5-Diaminopyrimidine nucleoside triphosphate. Formamidopyrimidine nucleoside triphosphate + H2O <=> 2,5-Diaminopyrimidine nucleoside triphosphate + Formate (R05046, EC 3.5.4.16). Catalysed by GTP cyclohydrolase IA: folE.
(3) 2,5-Diaminopyrimidine nucleoside triphosphate <=> 2,5-Diamino-6-(5'-triphosphoryl-3',4'-trihydroxy-2'-oxopentyl)-amino-4-oxopyrimidine (R05048, EC 3.5.4.16). Catalysed by GTP cyclohydrolase IA: folE.
(4) 2,5-Diamino-6-(5'-triphosphoryl-3',4'-trihydroxy-2'-oxopentyl)-amino-4-oxopyrimidine <=> 7,8-Dihydroneopterin 3'-triphosphate. 7,8-Dihydroneopterin 3'-triphosphate + H2O <=> 2,5-Diamino-6-(5'-triphosphoryl-3',4'-trihydroxy-2'-oxopentyl)-amino-4-oxopyrimidine (R04639, EC 3.5.4.16). Catalysed by GTP cyclohydrolase IA: folE.
(5) 7,8-Dihydroneopterin 3'-triphosphate <=> 6-Carboxy-5,6,7,8-tetrahydropterin. 7,8-Dihydroneopterin 3'-triphosphate + H2O <=> 6-Carboxy-5,6,7,8-tetrahydropterin + Acetaldehyde + Triphosphate (R09959, EC 4.1.2.50). Catalysed by 6-pyruvoyltetrahydropterin/6-carboxytetrahydropterin synthase: queD (TCT1_29570).
(6) 6-Carboxy-5,6,7,8-tetrahydropterin <=> 7-Carboxy-7-carbaguanine. Reaction R10002.
(7) 7-Carboxy-7-carbaguanine <=> 7-Cyano-7-carbaguanine. 2 ATP + Ammonia + 7-Carboxy-7-carbaguanine <=> 2 AMP + 2 Diphosphate + 7-Cyano-7-carbaguanine (R09978, EC 6.3.4.20). Catalysed by 7-cyano-7-deazaguanine synthase: queC (TCT1_07020).
(8) 7-Cyano-7-carbaguanine <=> 7-Aminomethyl-7-carbaguanine. Reaction R07605.

Pyrimidine ribonucleotide biosynthesis, UMP => UDP/UTP,CDP/CTP (module M00052, complete in this genome):
(1) UMP <=> UDP. ATP + UMP <=> ADP + UDP (R00158, EC 2.7.4.22). Catalysed by uridylate kinase: pyrH (TCT1_31070).
(2) UDP <=> UTP. ATP + UDP <=> ADP + UTP (R00156, EC 2.7.4.6). Catalysed by nucleoside-diphosphate kinase: ndk (TCT1_23120).
(3) UTP <=> CTP. ATP + UTP + Ammonia <=> ADP + Orthophosphate + CTP (R00571, EC 6.3.4.2). Catalysed by CTP synthase: pyrG (TCT1_28990). Alternatively: ATP + UTP + L-Glutamine + H2O <=> ADP + Orthophosphate + CTP + L-Glutamate (R00573, EC 6.3.4.2). Catalysed by CTP synthase: pyrG.
(4) CTP <=> CDP. ATP + CDP <=> ADP + CTP (R00570, EC 2.7.4.6). Catalysed by nucleoside-diphosphate kinase: ndk.

Glyoxylate cycle (module M00012, complete in this genome):
(1) Acetyl-CoA + Oxaloacetate <=> Citrate. Reaction R00351 (prpC), as in step 1 of module M00010.
(2) Citrate <=> cis-Aconitate. Reaction R01325 (acnB), as in step 2 of module M00010.
(3) cis-Aconitate <=> Isocitrate. Reaction R01900 (acnB), as in step 2 of module M00010.
(4) Isocitrate <=> Glyoxylate. Isocitrate <=> Succinate + Glyoxylate (R00479, EC 4.1.3.1). Catalysed by isocitrate/methylisocitrate lyase: aceA (TCT1_30790).
(5) Acetyl-CoA + Glyoxylate <=> (S)-Malate. Reaction R00472 or R00473 then R10612.
(6) (S)-Malate <=> Oxaloacetate. (S)-Malate + NAD+ <=> Oxaloacetate + NADH + H+ (R00342, EC 1.1.1.37). Catalysed by malate dehydrogenase: mdh (TCT1_33320).

Pentose phosphate pathway, oxidative phase, glucose-6P => ribulose-5P (module M00006, complete in this genome):
(1) beta-D-Glucose 6-phosphate <=> D-Glucono-1,5-lactone 6-phosphate. beta-D-Glucose 6-phosphate + NADP+ <=> D-Glucono-1,5-lactone 6-phosphate + NADPH + H+ (R02736, EC 1.1.1.363, 1.1.1.49). Catalysed by glucose-6-phosphate 1-dehydrogenase: zwf (TCT1_16850). Alternatively: beta-D-Glucose 6-phosphate + NAD+ <=> D-Glucono-1,5-lactone 6-phosphate + NADH + H+ (R10907, EC 1.1.1.363). Catalysed by glucose-6-phosphate 1-dehydrogenase: zwf.
(2) D-Glucono-1,5-lactone 6-phosphate <=> 6-Phospho-D-gluconate. D-Glucono-1,5-lactone 6-phosphate + H2O <=> 6-Phospho-D-gluconate (R02035, EC 3.1.1.31). Catalysed by 6-phosphogluconolactonase: pgl (TCT1_11800).
(3) 6-Phospho-D-gluconate <=> D-Ribulose 5-phosphate. 6-Phospho-D-gluconate + NADP+ <=> D-Ribulose 5-phosphate + CO2 + NADPH + H+ (R01528, EC 1.1.1.44). Catalysed by 6-phosphogluconate dehydrogenase: gndA (TCT1_12400). Alternatively: 6-Phospho-D-gluconate + NAD+ <=> D-Ribulose 5-phosphate + CO2 + NADH + H+ (R10221, EC 1.1.1.343). Catalysed by 6-phosphogluconate dehydrogenase: gndA.

Pimeloyl-ACP biosynthesis, BioC-BioH pathway, malonyl-ACP => pimeloyl-ACP (module M00572, complete in this genome):
(1) Malonyl-[acyl-carrier protein] <=> Malonyl-[acp] methyl ester. Reaction R09543.
(2) Malonyl-[acp] methyl ester <=> 3-Ketoglutaryl-[acp] methyl ester. Malonyl-[acp] methyl ester + Malonyl-[acyl-carrier protein] <=> 3-Ketoglutaryl-[acp] methyl ester + CO2 + Acyl-carrier protein (R10115, EC 2.3.1.41). Catalysed by 3-oxoacyl-[acyl-carrier-protein] synthase I: fabB.
(3) 3-Ketoglutaryl-[acp] methyl ester <=> 3-Hydroxyglutaryl-[acp] methyl ester. Reaction R10116.
(4) 3-Hydroxyglutaryl-[acp] methyl ester <=> Enoylglutaryl-[acp] methyl ester. Reaction R10117.
(5) Enoylglutaryl-[acp] methyl ester <=> Glutaryl-[acp] methyl ester. Enoylglutaryl-[acp] methyl ester + NADPH + H+ <=> Glutaryl-[acp] methyl ester + NADP+ (R10118, EC 1.3.1.10). Catalysed by enoyl-[acyl-carrier protein] reductase I: fabI.
(6) Glutaryl-[acp] methyl ester <=> 3-Ketopimeloyl-[acp] methyl ester. Glutaryl-[acp] methyl ester + Malonyl-[acyl-carrier protein] <=> 3-Ketopimeloyl-[acp] methyl ester + CO2 + Acyl-carrier protein (R10119, EC 2.3.1.41). Catalysed by 3-oxoacyl-[acyl-carrier-protein] synthase I: fabB.
(7) 3-Ketopimeloyl-[acp] methyl ester <=> 3-Hydroxypimeloyl-[acp] methyl ester. Reaction R10120.
(8) 3-Hydroxypimeloyl-[acp] methyl ester <=> Enoylpimeloyl-[acp] methyl ester. Reaction R10121.
(9) Enoylpimeloyl-[acp] methyl ester <=> Pimeloyl-[acyl-carrier protein] methyl ester. Enoylpimeloyl-[acp] methyl ester + NADPH + H+ <=> Pimeloyl-[acyl-carrier protein] methyl ester + NADP+ (R10122, EC 1.3.1.10). Catalysed by enoyl-[acyl-carrier protein] reductase I: fabI.
(10) Pimeloyl-[acyl-carrier protein] methyl ester <=> Pimeloyl-[acyl-carrier protein]. Pimeloyl-[acyl-carrier protein] methyl ester + H2O <=> Pimeloyl-[acyl-carrier protein] + Methanol (R09725, EC 3.1.1.85). Catalysed by pimeloyl-[acyl-carrier protein] methyl ester esterase: bioH (TCT1_01060).

Pentose phosphate pathway, non-oxidative phase, fructose-6P => ribose-5P (module M00007, complete in this genome):
(1) D-Fructose 6-phosphate + D-Glyceraldehyde 3-phosphate <=> D-Erythrose 4-phosphate + D-Xylulose 5-phosphate (R01067, EC 2.2.1.1). Catalysed by transketolase: tkt (TCT1_07930).
(2) D-Erythrose 4-phosphate + D-Fructose 6-phosphate <=> Sedoheptulose 7-phosphate + D-Glyceraldehyde 3-phosphate. Sedoheptulose 7-phosphate + D-Glyceraldehyde 3-phosphate <=> D-Erythrose 4-phosphate + D-Fructose 6-phosphate (R08575, EC 2.2.1.2). Catalysed by transaldolase: tal (TCT1_05980).
(3) Sedoheptulose 7-phosphate + D-Glyceraldehyde 3-phosphate <=> D-Ribose 5-phosphate + D-Xylulose 5-phosphate (R01641, EC 2.2.1.1). Catalysed by transketolase: tkt.
(4) D-Xylulose 5-phosphate <=> D-Ribulose 5-phosphate. Reaction R01529.
(5) D-Ribulose 5-phosphate <=> D-Ribose 5-phosphate. D-Ribose 5-phosphate <=> D-Ribulose 5-phosphate (R01056, EC 5.3.1.6). Catalysed by ribose 5-phosphate isomerase A: rpiA (TCT1_28140).

Isoleucine biosynthesis, threonine => 2-oxobutanoate => isoleucine (module M00570, complete in this genome):
(1) L-Threonine <=> 2-Oxobutanoate. L-Threonine <=> 2-Oxobutanoate + Ammonia (R00996, EC 4.3.1.19). Catalysed by threonine dehydratase: ilvA (TCT1_34230).
(2) 2-Oxobutanoate <=> (S)-2-Aceto-2-hydroxybutanoate. Pyruvate + 2-Oxobutanoate <=> (S)-2-Aceto-2-hydroxybutanoate + CO2 (R08648, EC 2.2.1.6). Catalysed by acetolactate synthase I/III small subunit: ilvN (TCT1_28720).
(3) (S)-2-Aceto-2-hydroxybutanoate <=> (R)-3-Hydroxy-3-methyl-2-oxopentanoate (R05069, EC 1.1.1.86). Catalysed by ketol-acid reductoisomerase: ilvC (TCT1_34200).
(4) (R)-3-Hydroxy-3-methyl-2-oxopentanoate => (R)-2,3-Dihydroxy-3-methylpentanoate. (R)-2,3-Dihydroxy-3-methylpentanoate + NADP+ <=> (R)-3-Hydroxy-3-methyl-2-oxopentanoate + NADPH + H+ (R05068, EC 1.1.1.86). Catalysed by ketol-acid reductoisomerase: ilvC.
(5) (R)-2,3-Dihydroxy-3-methylpentanoate <=> (S)-3-Methyl-2-oxopentanoic acid. Reaction R05070.
(6) (S)-3-Methyl-2-oxopentanoic acid <=> L-Isoleucine. Reaction R02199.

UDP-MurNAc biosynthesis, Fru-6P => UDP-MurNAc (module M00995, complete in this genome):
(1) D-Fructose 6-phosphate <=> D-Glucosamine 6-phosphate. L-Glutamine + D-Fructose 6-phosphate <=> L-Glutamate + D-Glucosamine 6-phosphate (R00768, EC 2.6.1.16). Catalysed by glutamine---fructose-6-phosphate transaminase (isomerizing): glmS (TCT1_00110).
(2) D-Glucosamine 6-phosphate <=> alpha-D-Glucosamine 1-phosphate. Reaction R02060.
(3) alpha-D-Glucosamine 1-phosphate <=> N-Acetyl-alpha-D-glucosamine 1-phosphate. Acetyl-CoA + alpha-D-Glucosamine 1-phosphate <=> CoA + N-Acetyl-alpha-D-glucosamine 1-phosphate (R05332, EC 2.3.1.157). Catalysed by bifunctional UDP-N-acetylglucosamine pyrophosphorylase / glucosamine-1-phosphate N-acetyltransferase: glmU (TCT1_00120).
(4) N-Acetyl-alpha-D-glucosamine 1-phosphate <=> UDP-N-acetyl-alpha-D-glucosamine. UTP + N-Acetyl-alpha-D-glucosamine 1-phosphate <=> Diphosphate + UDP-N-acetyl-alpha-D-glucosamine (R00416, EC 2.7.7.23). Catalysed by bifunctional UDP-N-acetylglucosamine pyrophosphorylase / glucosamine-1-phosphate N-acetyltransferase: glmU.
(5) UDP-N-acetyl-alpha-D-glucosamine <=> UDP-N-acetyl-3-(1-carboxyvinyl)-D-glucosamine. Phosphoenolpyruvate + UDP-N-acetyl-alpha-D-glucosamine <=> UDP-N-acetyl-3-(1-carboxyvinyl)-D-glucosamine + Orthophosphate (R00660, EC 2.5.1.7). Catalysed by UDP-N-acetylglucosamine 1-carboxyvinyltransferase: murA (TCT1_03830).
(6) UDP-N-acetyl-3-(1-carboxyvinyl)-D-glucosamine <=> UDP-N-acetylmuramate. Reaction R03191 or R03192.

Adenine ribonucleotide biosynthesis, IMP => ADP,ATP (module M00049, complete in this genome):
(1) IMP <=> N6-(1,2-Dicarboxyethyl)-AMP. Reaction R01135.
